Pathway: Chlorocyclohexane and chlorobenzene degradation - Methanosarcina thermophila CHTI-55
KEGG pathway mthe00361
Organism: Methanosarcina thermophila CHTI-55 (Prokaryotes > Archaea > Methanobacteriota > Methanosarcina)
Genes are placed on KEGG's reference pathway by orthology. The organism may not use every step.
Class: Metabolism > Xenobiotics biodegradation and metabolism

Reactions
  2,5-Dichloro-carboxymethylenebut-2-en-4-olide => 2,5-Dichloro-4-oxohex-2-enedioate. 2,5-Dichloro-carboxymethylenebut-2-en-4-olide + H2O <=> 2,5-Dichloro-4-oxohex-2-enedioate (R06835, EC 3.1.1.45). Catalysed by carboxymethylenebutenolidase: MSTHC_2388.
  cis-2-Chloro-4-carboxymethylenebut-2-en-1,4-olide => 2-Chloromaleylacetate. cis-2-Chloro-4-carboxymethylenebut-2-en-1,4-olide + H2O <=> 2-Chloromaleylacetate (R05511, EC 3.1.1.45). Catalysed by carboxymethylenebutenolidase: MSTHC_2388.
  trans-4-Carboxymethylenebut-2-en-4-olide => 2-Maleylacetate. trans-4-Carboxymethylenebut-2-en-4-olide + H2O <=> 2-Maleylacetate (R06838, EC 3.1.1.45). Catalysed by carboxymethylenebutenolidase: MSTHC_2388.
  cis-4-Carboxymethylenebut-2-en-4-olide => 2-Maleylacetate. cis-4-Carboxymethylenebut-2-en-4-olide + H2O <=> 2-Maleylacetate (R03893, EC 3.1.1.45). Catalysed by carboxymethylenebutenolidase: MSTHC_2388.
  Protoanemonin => cis-Acetylacrylate. Protoanemonin + H2O <=> cis-Acetylacrylate (R05510, EC 3.1.1.45). Catalysed by carboxymethylenebutenolidase: MSTHC_2388.
  2,3,5-Trichlorodienelactone => 2,3,5-Trichloromaleylacetate. 2,3,5-Trichlorodienelactone + H2O <=> 2,3,5-Trichloromaleylacetate (R09136, EC 3.1.1.45). Catalysed by carboxymethylenebutenolidase: MSTHC_2388.
